A KEGG organism pathway
Organism: Polynucleobacter sp. TUM22923 (Prokaryotes > Bacteria > Betaproteobacteria > Polynucleobacter)
Derived from the reference map by orthology, which does not show that the pathway is active here.
Only part of this genome's gene assignments is listed here.

Reaction sequence 1 (genes listed for only part of it):
(1) Acetyl-[acyl-carrier protein] + Malonyl-[acyl-carrier protein] => Acetoacetyl-[acp]. Acetyl-[acyl-carrier protein] + Malonyl-[acyl-carrier protein] <=> Acetoacetyl-[acp] + CO2 + Acyl-carrier protein (R04355, EC 2.3.1.179). Catalysed by 3-oxoacyl-[acyl-carrier-protein] synthase II: fabF (TUM22923_12320).
(2) Acetoacetyl-[acp] <=> (3R)-3-Hydroxybutanoyl-[acyl-carrier protein]. Reaction R04533.
(3) (3R)-3-Hydroxybutanoyl-[acyl-carrier protein] <=> But-2-enoyl-[acyl-carrier protein]. (3R)-3-Hydroxybutanoyl-[acyl-carrier protein] <=> But-2-enoyl-[acyl-carrier protein] + H2O (R04428, EC 4.2.1.59). Catalysed by 3-hydroxyacyl-[acyl-carrier-protein] dehydratase: fabZ (TUM22923_11120).
(4) But-2-enoyl-[acyl-carrier protein] <=> Butyryl-[acp]. Butyryl-[acp] + NAD+ <=> But-2-enoyl-[acyl-carrier protein] + NADH + H+ (R04429, EC 1.3.1.9). Catalysed by enoyl-[acyl-carrier protein] reductase I: fabI (TUM22923_05260). Alternatively: Butyryl-[acp] + NADP+ <=> But-2-enoyl-[acyl-carrier protein] + NADPH + H+ (R04430, EC 1.3.1.10). Catalysed by enoyl-[acyl-carrier protein] reductase I: fabI.
(5) Butyryl-[acp] + Malonyl-[acyl-carrier protein] => 3-Oxohexanoyl-[acp]. Butyryl-[acp] + Malonyl-[acyl-carrier protein] <=> 3-Oxohexanoyl-[acp] + CO2 + Acyl-carrier protein (R04952, EC 2.3.1.179). Catalysed by 3-oxoacyl-[acyl-carrier-protein] synthase II: fabF.
(6) 3-Oxohexanoyl-[acp] <=> (3R)-3-Hydroxyhexanoyl-[acyl-carrier protein]. Reaction R04953.
(7) (3R)-3-Hydroxyhexanoyl-[acyl-carrier protein] <=> trans-Hex-2-enoyl-[acp]. (3R)-3-Hydroxyhexanoyl-[acyl-carrier protein] <=> trans-Hex-2-enoyl-[acp] + H2O (R04954, EC 4.2.1.59). Catalysed by 3-hydroxyacyl-[acyl-carrier-protein] dehydratase: fabZ.
(8) trans-Hex-2-enoyl-[acp] <=> Hexanoyl-[acp]. Hexanoyl-[acp] + NAD+ <=> trans-Hex-2-enoyl-[acp] + NADH + H+ (R04955, EC 1.3.1.9). Catalysed by enoyl-[acyl-carrier protein] reductase I: fabI. Alternatively: Hexanoyl-[acp] + NADP+ <=> trans-Hex-2-enoyl-[acp] + NADPH + H+ (R04956, EC 1.3.1.10). Catalysed by enoyl-[acyl-carrier protein] reductase I: fabI.
(9) Hexanoyl-[acp] + Malonyl-[acyl-carrier protein] => 3-Oxooctanoyl-[acp]. Hexanoyl-[acp] + Malonyl-[acyl-carrier protein] <=> 3-Oxooctanoyl-[acp] + CO2 + Acyl-carrier protein (R04957, EC 2.3.1.179). Catalysed by 3-oxoacyl-[acyl-carrier-protein] synthase II: fabF.
(10) 3-Oxooctanoyl-[acp] <=> (3R)-3-Hydroxyoctanoyl-[acyl-carrier protein]. Reaction R04536.
(11) (3R)-3-Hydroxyoctanoyl-[acyl-carrier protein] <=> trans-Oct-2-enoyl-[acp]. (3R)-3-Hydroxyoctanoyl-[acyl-carrier protein] <=> trans-Oct-2-enoyl-[acp] + H2O (R04537, EC 4.2.1.59). Catalysed by 3-hydroxyacyl-[acyl-carrier-protein] dehydratase: fabZ.
(12) trans-Oct-2-enoyl-[acp] <=> Octanoyl-[acp]. Octanoyl-[acp] + NAD+ <=> trans-Oct-2-enoyl-[acp] + NADH + H+ (R04958, EC 1.3.1.9). Catalysed by enoyl-[acyl-carrier protein] reductase I: fabI. Alternatively: Octanoyl-[acp] + NADP+ <=> trans-Oct-2-enoyl-[acp] + NADPH + H+ (R04959, EC 1.3.1.10). Catalysed by enoyl-[acyl-carrier protein] reductase I: fabI.
(13) Octanoyl-[acp] + Malonyl-[acyl-carrier protein] => 3-Oxodecanoyl-[acp]. Octanoyl-[acp] + Malonyl-[acyl-carrier protein] <=> 3-Oxodecanoyl-[acp] + CO2 + Acyl-carrier protein (R04960, EC 2.3.1.179). Catalysed by 3-oxoacyl-[acyl-carrier-protein] synthase II: fabF.
(14) 3-Oxodecanoyl-[acp] <=> (3R)-3-Hydroxydecanoyl-[acyl-carrier protein]. Reaction R04534.
(15) (3R)-3-Hydroxydecanoyl-[acyl-carrier protein] <=> trans-Dec-2-enoyl-[acp]. (3R)-3-Hydroxydecanoyl-[acyl-carrier protein] <=> trans-Dec-2-enoyl-[acp] + H2O (R04535, EC 4.2.1.59). Catalysed by 3-hydroxyacyl-[acyl-carrier-protein] dehydratase: fabZ.
(16) trans-Dec-2-enoyl-[acp] <=> Decanoyl-[acp]. Decanoyl-[acp] + NAD+ <=> trans-Dec-2-enoyl-[acp] + NADH + H+ (R04961, EC 1.3.1.9). Catalysed by enoyl-[acyl-carrier protein] reductase I: fabI. Alternatively: Decanoyl-[acp] + NADP+ <=> trans-Dec-2-enoyl-[acp] + NADPH + H+ (R04962, EC 1.3.1.10). Catalysed by enoyl-[acyl-carrier protein] reductase I: fabI.
(17) Decanoyl-[acp] + Malonyl-[acyl-carrier protein] => 3-Oxododecanoyl-[acp]. Decanoyl-[acp] + Malonyl-[acyl-carrier protein] <=> 3-Oxododecanoyl-[acp] + CO2 + Acyl-carrier protein (R04963, EC 2.3.1.179). Catalysed by 3-oxoacyl-[acyl-carrier-protein] synthase II: fabF.
(18) 3-Oxododecanoyl-[acp] <=> (3R)-3-Hydroxydodecanoyl-[acyl-carrier protein]. Reaction R04964.
(19) (3R)-3-Hydroxydodecanoyl-[acyl-carrier protein] <=> trans-Dodec-2-enoyl-[acp]. (3R)-3-Hydroxydodecanoyl-[acyl-carrier protein] <=> trans-Dodec-2-enoyl-[acp] + H2O (R04965, EC 4.2.1.59). Catalysed by 3-hydroxyacyl-[acyl-carrier-protein] dehydratase: fabZ.
(20) trans-Dodec-2-enoyl-[acp] <=> Dodecanoyl-[acyl-carrier protein]. Dodecanoyl-[acyl-carrier protein] + NAD+ <=> trans-Dodec-2-enoyl-[acp] + NADH + H+ (R04724, EC 1.3.1.9). Catalysed by enoyl-[acyl-carrier protein] reductase I: fabI. Alternatively: Dodecanoyl-[acyl-carrier protein] + NADP+ <=> trans-Dodec-2-enoyl-[acp] + NADPH + H+ (R04725, EC 1.3.1.10). Catalysed by enoyl-[acyl-carrier protein] reductase I: fabI.
(21) Dodecanoyl-[acyl-carrier protein] + Malonyl-[acyl-carrier protein] => 3-Oxotetradecanoyl-[acp]. Dodecanoyl-[acyl-carrier protein] + Malonyl-[acyl-carrier protein] <=> 3-Oxotetradecanoyl-[acp] + CO2 + Acyl-carrier protein (R04726, EC 2.3.1.179). Catalysed by 3-oxoacyl-[acyl-carrier-protein] synthase II: fabF.
(22) 3-Oxotetradecanoyl-[acp] <=> (3R)-3-Hydroxytetradecanoyl-[acyl-carrier protein]. Reaction R04566.
(23) (3R)-3-Hydroxytetradecanoyl-[acyl-carrier protein] <=> trans-Tetradec-2-enoyl-[acp]. (3R)-3-Hydroxytetradecanoyl-[acyl-carrier protein] <=> trans-Tetradec-2-enoyl-[acp] + H2O (R04568, EC 4.2.1.59). Catalysed by 3-hydroxyacyl-[acyl-carrier-protein] dehydratase: fabZ.
(24) trans-Tetradec-2-enoyl-[acp] <=> Tetradecanoyl-[acp]. Tetradecanoyl-[acp] + NAD+ <=> trans-Tetradec-2-enoyl-[acp] + NADH + H+ (R04966, EC 1.3.1.9). Catalysed by enoyl-[acyl-carrier protein] reductase I: fabI. Alternatively: Tetradecanoyl-[acp] + NADP+ <=> trans-Tetradec-2-enoyl-[acp] + NADPH + H+ (R04967, EC 1.3.1.10). Catalysed by enoyl-[acyl-carrier protein] reductase I: fabI.
(25) Tetradecanoyl-[acp] + Malonyl-[acyl-carrier protein] => 3-Oxohexadecanoyl-[acp]. Tetradecanoyl-[acp] + Malonyl-[acyl-carrier protein] <=> 3-Oxohexadecanoyl-[acp] + CO2 + Acyl-carrier protein (R04968, EC 2.3.1.179). Catalysed by 3-oxoacyl-[acyl-carrier-protein] synthase II: fabF.
(26) 3-Oxohexadecanoyl-[acp] <=> (3R)-3-Hydroxypalmitoyl-[acyl-carrier protein]. Reaction R04543.
(27) (3R)-3-Hydroxypalmitoyl-[acyl-carrier protein] <=> trans-Hexadec-2-enoyl-[acp]. (3R)-3-Hydroxypalmitoyl-[acyl-carrier protein] <=> trans-Hexadec-2-enoyl-[acp] + H2O (R04544, EC 4.2.1.59). Catalysed by 3-hydroxyacyl-[acyl-carrier-protein] dehydratase: fabZ.
(28) trans-Hexadec-2-enoyl-[acp] <=> Hexadecanoyl-[acp]. Hexadecanoyl-[acp] + NAD+ <=> trans-Hexadec-2-enoyl-[acp] + NADH + H+ (R04969, EC 1.3.1.9). Catalysed by enoyl-[acyl-carrier protein] reductase I: fabI. Alternatively: Hexadecanoyl-[acp] + NADP+ <=> trans-Hexadec-2-enoyl-[acp] + NADPH + H+ (R04970, EC 1.3.1.10). Catalysed by enoyl-[acyl-carrier protein] reductase I: fabI.

Reaction sequence 2 (genes listed for only part of it):
(1) Acetyl-CoA <=> Malonyl-CoA. ATP + Acetyl-CoA + HCO3- <=> ADP + Orthophosphate + Malonyl-CoA (R00742, EC 6.4.1.2). Catalysed by acetyl-CoA carboxylase, biotin carboxylase subunit: accC (TUM22923_02050); acetyl-CoA carboxylase carboxyl transferase subunit alpha: accA (TUM22923_07590); acetyl-CoA carboxylase carboxyl transferase subunit beta: accD (TUM22923_08830); acetyl-CoA carboxylase biotin carboxyl carrier protein: accB (TUM22923_02060).
(2) Malonyl-CoA => Malonyl-[acyl-carrier protein]. Malonyl-CoA + Acyl-carrier protein <=> CoA + Malonyl-[acyl-carrier protein] (R01626, EC 2.3.1.39). Catalysed by [acyl-carrier-protein] S-malonyltransferase: fabD-1 (TUM22923_12350).
(3) From the substrate of step 1: Acetyl-CoA => Acetyl-[acyl-carrier protein]. Reaction R01624.
(4) Acetyl-[acyl-carrier protein] + Malonyl-[acyl-carrier protein] => Acetoacetyl-[acp]. Reaction R04355 (fabF), as in step 1 of reaction sequence 1.
  Alternative to steps 3-4: Acetyl-CoA + Malonyl-[acyl-carrier protein] => Acetoacetyl-[acp]. Acetyl-CoA + Malonyl-[acyl-carrier protein] <=> Acetoacetyl-[acp] + CoA + CO2 (R10707, EC 2.3.1.180). Catalysed by 3-oxoacyl-[acyl-carrier-protein] synthase III: fabH (TUM22923_12360).

Further reactions:
  Hexadecanoic acid => Palmitoyl-CoA. ATP + Hexadecanoic acid + CoA <=> AMP + Palmitoyl-CoA + Diphosphate (R01280, EC 6.2.1.3). Catalysed by long-chain-fatty-acid---CoA ligase: fadD (TUM22923_07710).
  Acyl-[acyl-carrier protein] + Malonyl-[acyl-carrier protein] => 3-Oxoacyl-[acyl-carrier protein]. Acyl-[acyl-carrier protein] + Malonyl-[acyl-carrier protein] <=> 3-Oxoacyl-[acyl-carrier protein] + CO2 + Acyl-carrier protein (R02768, EC 2.3.1.179). Catalysed by 3-oxoacyl-[acyl-carrier-protein] synthase II: fabF.
  (3R)-3-Hydroxyacyl-[acyl-carrier protein] <=> trans-2,3-Dehydroacyl-[acyl-carrier protein]. (3R)-3-Hydroxyacyl-[acyl-carrier protein] <=> trans-2,3-Dehydroacyl-[acyl-carrier protein] + H2O (R10208, EC 4.2.1.59). Catalysed by 3-hydroxyacyl-[acyl-carrier-protein] dehydratase: fabZ.
  trans-2,3-Dehydroacyl-[acyl-carrier protein] <=> Acyl-[acyl-carrier protein]. Acyl-[acyl-carrier protein] + NAD+ <=> trans-2,3-Dehydroacyl-[acyl-carrier protein] + NADH + H+ (R01403, EC 1.3.1.9). Catalysed by enoyl-[acyl-carrier protein] reductase I: fabI.
  trans-2,3-Dehydroacyl-[acyl-carrier protein] <=> Acyl-[acyl-carrier protein]. Acyl-[acyl-carrier protein] + NADP+ <=> trans-2,3-Dehydroacyl-[acyl-carrier protein] + NADPH + H+ (R01404, EC 1.3.1.10). Catalysed by enoyl-[acyl-carrier protein] reductase I: fabI.
  Hexadecanoyl-[acp] + Malonyl-[acyl-carrier protein] => 3-Oxostearoyl-[acp]. Hexadecanoyl-[acp] + Malonyl-[acyl-carrier protein] <=> 3-Oxostearoyl-[acp] + Acyl-carrier protein + CO2 (R07762, EC 2.3.1.179). Catalysed by 3-oxoacyl-[acyl-carrier-protein] synthase II: fabF.
  (3R)-3-Hydroxyoctadecanoyl-[acyl-carrier protein] <=> (2E)-Octadecenoyl-[acp]. (3R)-3-Hydroxyoctadecanoyl-[acyl-carrier protein] <=> (2E)-Octadecenoyl-[acp] + H2O (R07764, EC 2.3.1.-, 4.2.1.-). Catalysed by 3-hydroxyacyl-[acyl-carrier-protein] dehydratase: fabZ.
  (2E)-Octadecenoyl-[acp] <=> Octadecanoyl-[acyl-carrier protein]. (2E)-Octadecenoyl-[acp] + NADH + H+ <=> Octadecanoyl-[acyl-carrier protein] + NAD+ (R07765, EC 1.3.1.9). Catalysed by enoyl-[acyl-carrier protein] reductase I: fabI.
  Long-chain fatty acid => Long-chain acyl-CoA. ATP + Long-chain fatty acid + CoA <=> AMP + Diphosphate + Long-chain acyl-CoA (R00390, EC 6.2.1.3). Catalysed by long-chain-fatty-acid---CoA ligase: fadD.

This pathway is Fatty acid biosynthesis - Polynucleobacter sp. TUM22923.
KEGG pathway polt00061
Class: Metabolism > Lipid metabolism

Modules complete in this genome:
  beta-Oxidation, acyl-CoA synthesis (M00086)
  Fatty acid biosynthesis, initiation (M00082)
  Fatty acid biosynthesis, elongation (M00083)
